One subsystem of AGORA2 Enterococcus faecalis Com1, a genome-scale metabolic model of Enterococcus faecalis Com1, version 2.01: 4 reactions and 4 genes.

1. Acetoacetyl Coenzyme A:Acetate Coa-Transferase, EC 6.2.1.16
   Acetoacetate + ATP + CoA -> Acetoacetyl-CoA + AMP + Diphosphate  (cytosol)
   Genes: unknown gene and UO1_RS05805

2. 2-Oxobutanoate formate lyase, EC 2.3.1.54
   2-Oxobutanoate + CoA -> Formate + Propanoyl-CoA  (cytosol)
   Genes: UO1_RS11390

3. Phosphate acetyltransferase, EC 2.3.1.8
   phosphate + Propanoyl-CoA -> CoA + Propanoyl phosphate  (cytosol)
   Genes: UO1_RS08305

4. Propionate kinase, EC 2.7.2.1
   ADP + Propanoyl phosphate <-> ATP + Propionate  (cytosol)
   Genes: UO1_RS13125

Genes: UO1_RS05805, UO1_RS11390, UO1_RS13125, UO1_RS08305

Subsystem: Propanoate metabolism